Phenylalanine metabolism in Homo sapiens
Subsystem of blankName (bsc-life/mteapy), a genome-scale metabolic model of Homo sapiens. It holds 6 reactions and 3 genes.

1. Phenylalanine Transaminase, Mitochondrial (MAR01616), EC 2.6.1.58
   AKG + phenylalanine ⇌ glutamate + phenylpyruvate  (mitochondria)
   Genes: GOT2 or TAT
   MetaNetX MNXR102631

2. Formation of Phenyl-Lactate (MAR09936), EC 1.1.1.28
   NAD+ + Phenyllactate ⇌ H+ + NADH + phenylpyruvate  (cytosol)

3. Hydroxylation of 3- (3-Hydroxyphenyl)Propionate (MAR09971), EC 3.1.1.4
   H+ + NADPH + O2 + 3-(3-Hydroxy-Phenyl)Propionate → H2O + NADP+ + 3-(3-Hydroxy-Phenyl)Propionate Hydroxy Derivative  (cytosol)
   Evidence: PMID 11375750

4. Glucuronidation of 3- (3-Hydroxyphenyl)Propionate Hydroxy Derivative (MAR10443)
   UDP-glucuronate + 3-(3-Hydroxy-Phenyl)Propionate Hydroxy Derivative → H+ + UDP + 3-(3-Hydroxy-Phenyl)Propionate Hydroxy Derivative Glucuronide  (cytosol)
   Evidence: PMID 11375750

5. Phenylacetate Coenzyme A Ligase, Mitochondrial (MAR11295)
   ATP + CoA + phenylacetate → AMP + PPi + phenylacetyl-CoA  (mitochondria)

6. Glycine-N-Acetyltransferase (MAR10459)
   glycine + phenylacetyl-CoA ⇌ CoA + H+ + phenylacetylglycine  (mitochondria)
   Genes: GLYAT
   Evidence: PMID 18854818, 21591676
   Rhea 27853, 27850; MetaNetX MNXR102612

Genes: GOT2, TAT, GLYAT